One subsystem of Lactobacillus fermentum strain FTDC 8312 (Tjmoutinho/Lactobacillus), a genome-scale metabolic model of Limosilactobacillus fermentum: 48 reactions and 44 genes.
The model file names no subsystems; reactions are grouped by the subsystem or pathway that their identifiers have in BiGG, VMH, KEGG or MetaCyc, so a group may be only a fragment of its pathway.

reaction | equation | compartment | EC | gene rule | PMID
ATP phosphohydrolase (protein-secreting) | H2O + ATP => ADP + Phosphate + H+ | cytosol | 3.6.1.15, 3.6.1.3, 3.6.1.5 | 1613_._133_._peg_._2082 or 1613_._133_._peg_._234 | -
guanosine-3',5'-bis(diphosphate) 3'-diphosphohydrolase | H2O + Guanosine 3',5'-bis(diphosphate) => PPi + GDP | cytosol | 3.1.7.2 | 1613_._133_._peg_._992 | -
ATP:AMP phosphotransferase | ATP + AMP + H+ <=> 2 ADP | cytosol | 2.7.4.3 | 1613_._133_._peg_._1899 | -
2'-Deoxyguanosine 5'-triphosphate:oxydized-thioredoxin 2'-oxidoreductase | GTP + trdrd => H2O + dGTP + trdox | cytosol | 1.17.4.2 | 1613_._133_._peg_._1705 | -
ATP:dGDP phosphotransferase | ATP + dGDP <=> ADP + dGTP | cytosol | 2.7.4.6 | 1613_._133_._peg_._1253 | -
ATP:deoxyguanosine 5'-phosphotransferase | ATP + Deoxyguanosine <=> ADP + H+ + dGMP | cytosol | 2.7.1.113 | ((1613_._133_._peg_._1671 or 1613_._133_._peg_._1948) and (1613_._133_._peg_._1671 or 1613_._133_._peg_._1948)) or (1613_._133_._peg_._1671 or 1613_._133_._peg_._1948) | -
ATP:(d)GMP phosphotransferase | ATP + H+ + dGMP <=> ADP + dGDP | cytosol | 2.7.4.12, 2.7.4.8 | 1613_._133_._peg_._1579 or 1613_._133_._peg_._1579 | -
Adenosine ribohydrolase | H2O + Adenosine <=> D-Ribose + Adenine | cytosol | 3.2.2.1, 3.2.2.7, 3.2.2.8 | 1613_._133_._peg_._2140 | -
Xanthosine ribohydrolase | H2O + Xanthosine <=> D-Ribose + XAN | cytosol | 3.2.2.1, 3.2.2.8 | 1613_._133_._peg_._2140 | -
Inosine ribohydrolase | H2O + Inosine <=> D-Ribose + HYXN | cytosol | 3.2.2.1, 3.2.2.2, 3.2.2.8 | 1613_._133_._peg_._2140 | -
Guanosine ribohydrolase | H2O + Guanosine <=> D-Ribose + Guanine | cytosol | 3.2.2.1, 3.2.2.8 | 1613_._133_._peg_._2140 | -
GMP:diphosphate 5-phospho-alpha-D-ribosyltransferase | PRPP + Guanine => PPi + H+ + GMP | cytosol | 2.4.2.22, 2.4.2.7, 2.4.2.8 | 1613_._133_._peg_._280 | -
inosine-5'-phosphate:NADP+ oxidoreductase (aminating) | NADPH + 2 H+ + GMP => NADP + NH3 + IMP | cytosol | 1.6.6.8, 1.7.1.7 | 1613_._133_._peg_._55 | -
IMP:L-aspartate ligase (GDP-forming) | GTP + L-Aspartate + IMP => Phosphate + GDP + 2 H+ + Adenylosuccinate | cytosol | 6.3.4.4 | 1613_._133_._peg_._56 | -
N6-(1,2-dicarboxyethyl)AMP AMP-lyase (fumarate-forming) | Adenylosuccinate <=> AMP + Fumarate | cytosol | 4.3.2.2 | 1613_._133_._peg_._153 or 1613_._133_._peg_._153 | -
1-(5'-Phosphoribosyl)-5-amino-4-(N-succinocarboxamide)-imidazole AMP-lyase | SAICAR <=> H+ + Fumarate + AICAR | cytosol | 4.3.2.2 | 1613_._133_._peg_._153 or 1613_._133_._peg_._153 | -
10-Formyltetrahydrofolate:5'-phosphoribosyl-5-amino-4-imidazolecarboxamide formyltransferase | 10-Formyltetrahydrofolate + AICAR <=> Tetrahydrofolate + FAICAR | cytosol | 2.1.2.3 | 1613_._133_._peg_._164 and 1613_._133_._peg_._164 | -
10-Formyltetrahydrofolate:5'-phosphoribosylglycinamide formyltransferase | 10-Formyltetrahydrofolate + GAR <=> H+ + Tetrahydrofolate + N-Formyl-GAR | cytosol | 2.1.2.2 | 1613_._133_._peg_._163 or 1613_._133_._peg_._163 | -
5'-Phosphoribosylformylglycinamide:L-glutamine amido-ligase (ADP-forming) | H2O + ATP + L-Glutamine + N-Formyl-GAR => ADP + Phosphate + L-Glutamate + H+ + 5'-Phosphoribosylformylglycinamidine | cytosol | 6.3.5.3 | 1613_._133_._peg_._158 and 1613_._133_._peg_._159 and 1613_._133_._peg_._160 | -
2-(Formamido)-N1-(5-phosphoribosyl)acetamidine cyclo-ligase (ADP-forming) | ATP + 5'-Phosphoribosylformylglycinamidine <=> ADP + Phosphate + H+ + AIR | cytosol | 6.3.3.1 | 1613_._133_._peg_._162 or 1613_._133_._peg_._162 | -
IMP 1,2-hydrolase (decyclizing) | H2O + IMP <=> FAICAR | cytosol | 2.1.2.3, 3.5.4.10 | 1613_._133_._peg_._164 and 1613_._133_._peg_._164 | -
IMP:NAD+ oxidoreductase | H2O + NAD + IMP <=> NADH + H+ + XMP | cytosol | 1.1.1.205 | 1613_._133_._peg_._101 | -
ATP:GMP phosphotransferase | ATP + H+ + GMP <=> ADP + GDP | cytosol | 2.7.4.8 | 1613_._133_._peg_._1579 or 1613_._133_._peg_._1579 | -
Guanine aminohydrolase | H2O + H+ + Guanine => NH3 + XAN | cytosol | 3.5.4.3 | 1613_._133_._peg_._1261 | -
XMP:pyrophosphate phosphoribosyltransferase | PRPP + XAN => PPi + H+ + XMP | cytosol | 2.4.2.22, 2.4.2.8 | 1613_._133_._peg_._280 or 1613_._133_._peg_._1883 | -
IMP:diphosphate phospho-D-ribosyltransferase | PRPP + HYXN => PPi + H+ + IMP | cytosol | 2.4.2.8 | 1613_._133_._peg_._280 | -
AMP:diphosphate phospho-D-ribosyltransferase | PRPP + Adenine => PPi + AMP + H+ | cytosol | 2.4.2.7, 2.4.2.8 | 1613_._133_._peg_._1139 or 1613_._133_._peg_._701 | -
5-phosphoribosylamine:diphosphate phospho-alpha-D-ribosyltransferase (glutamate-amidating) | H2O + L-Glutamine + PRPP => PPi + L-Glutamate + H+ + 5-Phosphoribosylamine | cytosol | 2.4.2.14 | 1613_._133_._peg_._161 | -
5-Phospho-D-ribosylamine:glycine ligase (ADP-forming) | ATP + Glycine + 5-Phosphoribosylamine => ADP + Phosphate + H+ + GAR | cytosol | 6.3.4.13 | 1613_._133_._peg_._165 | -
ATP:GDP phosphotransferase | ATP + GDP <=> ADP + GTP | cytosol | 2.7.4.6 | 1613_._133_._peg_._1253 | -
1-(5-Phosphoribosyl)-5-amino-4-carboxyimidazole:L-aspartate ligase (ADP-forming) | ATP + L-Aspartate + 5'-Phosphoribosyl-4-carboxy-5-aminoimidazole => ADP + Phosphate + H+ + SAICAR | cytosol | 6.3.2.6 | 1613_._133_._peg_._157 or 1613_._133_._peg_._162 | -
ATP:IDP phosphotransferase | ATP + IDP <=> ADP + ITP | cytosol | 2.7.4.6 | 1613_._133_._peg_._1253 | -
ADPribose ribophosphohydrolase | H2O + ADPribose => AMP + 2 H+ + ribose-5-phosphate | cytosol | 3.6.1.-, 3.6.1.13, 3.6.1.21 | 1613_._133_._peg_._1452 or 1613_._133_._peg_._653 | -
ATP:deoxyadenosine 5'-phosphotransferase | ATP + Deoxyadenosine <=> ADP + H+ + dAMP | cytosol | 2.7.1.76 | (1613_._133_._peg_._1671 or 1613_._133_._peg_._1948) and (1613_._133_._peg_._1671 or 1613_._133_._peg_._1948) | -
ATP:dAMP phosphotransferase | ATP + H+ + dAMP <=> ADP + dADP | cytosol | 2.7.4.11, 2.7.4.3 | 1613_._133_._peg_._1899 | -
ATP:dADP phosphotransferase | ATP + dADP <=> ADP + dATP | cytosol | 2.7.4.6 | 1613_._133_._peg_._1253 | -
2'-Deoxyadenosine 5'-diphosphate:oxidized-thioredoxin 2'-oxidoreductase | ADP + trdrd => H2O + dADP + trdox | cytosol | 1.17.4.1 | (1613_._133_._peg_._2105 or 1613_._133_._peg_._2106 or 1613_._133_._peg_._340) and (1613_._133_._peg_._2107 or 1613_._133_._peg_._341) and (1613_._133_._peg_._2108 or 1613_._133_._peg_._2203) | -
ATP:GTP 3'-diphosphotransferase | ATP + GTP <=> AMP + 2 H+ + Guanosine 5'-triphosphate,3'-diphosphate | cytosol | 2.7.6.5 | 1613_._133_._peg_._992 or (1613_._133_._peg_._2073 or 1613_._133_._peg_._628) | -
ATP:adenosine 5'-phosphotransferase | ATP + Adenosine <=> ADP + AMP + H+ | cytosol | 2.7.1.20, 2.7.1.74 | 1613_._133_._peg_._1641 | -
2'-Deoxyguanosine 5'-diphosphate:oxidized-thioredoxin 2'-oxidoreductase | GDP + trdrd => H2O + dGDP + trdox | cytosol | 1.17.4.1 | (1613_._133_._peg_._2105 or 1613_._133_._peg_._2106 or 1613_._133_._peg_._340) and (1613_._133_._peg_._2107 or 1613_._133_._peg_._341) and (1613_._133_._peg_._2108 or 1613_._133_._peg_._2203) | -
ATP:carbamate phosphotransferase | ATP + CO2 + NH3 <=> ADP + 2 H+ + Carbamoylphosphate | cytosol | 2.7.2.2 | 1613_._133_._peg_._361 | -
5-Hydroxyisourate amidohydrolase | H2O + 5-Hydroxyisourate => H+ + 5-Hydroxy-2-oxo-4-ureido-2,5-dihydro-1H-imidazole-5-carboxylate | cytosol | 3.5.2.17 | 1613_._133_._peg_._1512 | -
rxn04457 | 5-Hydroxy-2-oxo-4-ureido-2,5-dihydro-1H-imidazole-5-carboxylate => CO2 + (R)-Allantoin | cytosol | - | - | -
allantoate amidinohydrolase (decarboxylating) | H2O + 2 H+ + Allantoate => CO2 + NH3 + Ureidoglycine | cytosol | 3.5.3.9 | 1613_._133_._peg_._219 | -
Ureidoglycine aminohydrolase | H2O + Ureidoglycine <=> NH3 + Ureidoglycolate | cytosol | 3.5.3.-, 3.5.3.26 | 1613_._133_._peg_._219 | -
(S)-Ureidoglycolate:NADP+ oxidoreductase | NADP + Ureidoglycolate <=> NADPH + H+ + Oxalurate | cytosol | 1.1.1.154 | 1613_._133_._peg_._220 or 1613_._133_._peg_._220 | -
(S)-Ureidoglycolate:NAD+ oxidoreductase | NAD + Ureidoglycolate <=> NADH + H+ + Oxalurate | cytosol | 1.1.1.154, 1.1.1.350 | 1613_._133_._peg_._220 or 1613_._133_._peg_._220 | -
2'-Deoxyadenosine 5'-triphosphate:oxydized-thioredoxin 2'-oxidoreductase | ATP + trdrd => H2O + dATP + trdox | cytosol | 1.17.4.2 | 1613_._133_._peg_._1705 | -

Genes: 1613_._133_._peg_._280, 1613_._133_._peg_._2082, 1613_._133_._peg_._234, 1613_._133_._peg_._153, 1613_._133_._peg_._992, 1613_._133_._peg_._55, 1613_._133_._peg_._1899, 1613_._133_._peg_._1705, 1613_._133_._peg_._220, 1613_._133_._peg_._1671, 1613_._133_._peg_._1948, 1613_._133_._peg_._2140, 1613_._133_._peg_._1139, 1613_._133_._peg_._701, 1613_._133_._peg_._161, 1613_._133_._peg_._1253, 1613_._133_._peg_._56, 1613_._133_._peg_._1579, 1613_._133_._peg_._157, 1613_._133_._peg_._162, 1613_._133_._peg_._1883, 1613_._133_._peg_._164, 1613_._133_._peg_._1452, 1613_._133_._peg_._653, 1613_._133_._peg_._219, 1613_._133_._peg_._165, 1613_._133_._peg_._2105, 1613_._133_._peg_._2106, 1613_._133_._peg_._340, 1613_._133_._peg_._2107, 1613_._133_._peg_._341, 1613_._133_._peg_._2108, 1613_._133_._peg_._2203, 1613_._133_._peg_._2073, 1613_._133_._peg_._628, 1613_._133_._peg_._101, 1613_._133_._peg_._158, 1613_._133_._peg_._159, 1613_._133_._peg_._160, 1613_._133_._peg_._1641, 1613_._133_._peg_._361, 1613_._133_._peg_._1512, 1613_._133_._peg_._1261, 1613_._133_._peg_._163

Subsystem: Purine metabolism